Pathway: Nucleotide metabolism - Riemerella anatipestifer ATCC 11845 = DSM 15868
KEGG pathway ran01232
Organism: Riemerella anatipestifer ATCC 11845 = DSM 15868 (Prokaryotes > Bacteria > Bacteroidota > Riemerella)
Projected from a reference pathway through KEGG orthologs, so not all of it need apply to this organism.
Class: Pathway map

Deoxyribonucleotide biosynthesis, ADP/GDP/CDP/UDP => dATP/dGTP/dCTP/dUTP (module M00053, complete in this genome):
(1) ADP => dADP. dADP + Thioredoxin disulfide + H2O <=> Thioredoxin + ADP (R02017, EC 1.17.4.1). Catalysed by ribonucleoside-diphosphate reductase alpha chain: Riean_0821; ribonucleoside-diphosphate reductase beta chain: Riean_0822.
(2) dADP <=> dATP. ATP + dADP <=> ADP + dATP (R01137, EC 2.7.4.6). Catalysed by nucleoside-diphosphate kinase: Riean_1707.
(3) New starting compound: GDP => dGDP. dGDP + Thioredoxin disulfide + H2O <=> GDP + Thioredoxin (R02019, EC 1.17.4.1). Catalysed by ribonucleoside-diphosphate reductase alpha chain: Riean_0821; ribonucleoside-diphosphate reductase beta chain: Riean_0822.
(4) dGDP <=> dGTP. ATP + dGDP <=> ADP + dGTP (R01857, EC 2.7.4.6). Catalysed by nucleoside-diphosphate kinase: Riean_1707.
(5) New starting compound: CDP => dCDP. dCDP + Thioredoxin disulfide + H2O <=> Thioredoxin + CDP (R02024, EC 1.17.4.1). Catalysed by ribonucleoside-diphosphate reductase alpha chain: Riean_0821; ribonucleoside-diphosphate reductase beta chain: Riean_0822.
(6) dCDP <=> dCTP. ATP + dCDP <=> ADP + dCTP (R02326, EC 2.7.4.6). Catalysed by nucleoside-diphosphate kinase: Riean_1707.
(7) New starting compound: UDP <=> dUDP. dUDP + Thioredoxin disulfide + H2O <=> Thioredoxin + UDP (R02018, EC 1.17.4.1). Catalysed by ribonucleoside-diphosphate reductase alpha chain: Riean_0821; ribonucleoside-diphosphate reductase beta chain: Riean_0822.
(8) dUDP <=> dUTP. ATP + dUDP <=> ADP + dUTP (R02331, EC 2.7.4.6). Catalysed by nucleoside-diphosphate kinase: Riean_1707.

Guanine ribonucleotide biosynthesis, IMP => GDP,GTP (module M00050, complete in this genome):
(1) IMP => Xanthosine 5'-phosphate. IMP + NAD+ + H2O <=> Xanthosine 5'-phosphate + NADH + H+ (R01130, EC 1.1.1.205). Catalysed by IMP dehydrogenase: Riean_1474.
(2) Xanthosine 5'-phosphate => GMP. ATP + Xanthosine 5'-phosphate + Ammonia <=> AMP + Diphosphate + GMP (R01230, EC 6.3.5.2). Catalysed by GMP synthase (glutamine-hydrolysing): Riean_0146. Alternatively: ATP + Xanthosine 5'-phosphate + L-Glutamine + H2O <=> AMP + Diphosphate + GMP + L-Glutamate (R01231, EC 6.3.5.2). Catalysed by GMP synthase (glutamine-hydrolysing): Riean_0146.
(3) GMP <=> GDP. ATP + GMP <=> ADP + GDP (R00332, EC 2.7.4.8). Catalysed by guanylate kinase: Riean_1528.
(4) GDP <=> GTP. ATP + GDP <=> ADP + GTP (R00330, EC 2.7.4.6). Catalysed by nucleoside-diphosphate kinase: Riean_1707.

Pyrimidine ribonucleotide biosynthesis, UMP => UDP/UTP,CDP/CTP (module M00052, complete in this genome):
(1) UMP <=> UDP. ATP + UMP <=> ADP + UDP (R00158, EC 2.7.4.22). Catalysed by uridylate kinase: Riean_1992.
(2) UDP <=> UTP. ATP + UDP <=> ADP + UTP (R00156, EC 2.7.4.6). Catalysed by nucleoside-diphosphate kinase: Riean_1707.
(3) UTP => CTP. ATP + UTP + Ammonia <=> ADP + Orthophosphate + CTP (R00571, EC 6.3.4.2). Catalysed by CTP synthase: Riean_0780. Alternatively: ATP + UTP + L-Glutamine + H2O <=> ADP + Orthophosphate + CTP + L-Glutamate (R00573, EC 6.3.4.2). Catalysed by CTP synthase: Riean_0780.
(4) CTP <=> CDP. ATP + CDP <=> ADP + CTP (R00570, EC 2.7.4.6). Catalysed by nucleoside-diphosphate kinase: Riean_1707.

Adenine ribonucleotide biosynthesis, IMP => ADP,ATP (module M00049, complete in this genome):
(1) IMP => N6-(1,2-Dicarboxyethyl)-AMP. GTP + IMP + L-Aspartate <=> GDP + Orthophosphate + N6-(1,2-Dicarboxyethyl)-AMP (R01135, EC 6.3.4.4). Catalysed by adenylosuccinate synthase: Riean_0255.
(2) N6-(1,2-Dicarboxyethyl)-AMP => AMP. N6-(1,2-Dicarboxyethyl)-AMP <=> Fumarate + AMP (R01083, EC 4.3.2.2). Catalysed by adenylosuccinate lyase: Riean_0391.
(3) AMP <=> ADP. ATP + AMP <=> 2 ADP (R00127, EC 2.7.4.3). Catalysed by adenylate kinase: Riean_0077.
(4) ADP <=> ATP. ATP + NDP <=> ADP + Nucleoside triphosphate (R00331, EC 2.7.4.6). Catalysed by nucleoside-diphosphate kinase: Riean_1707.

Pyrimidine deoxyribonucleotide biosynthesis, UDP => dTTP (module M00938, partly present):
(1) UDP <=> dUDP. Reaction R02018 (Riean_0821, Riean_0822), as in step 7 of module M00053.
(2) dUDP <=> dUTP. Reaction R02331 (Riean_1707), as in step 8 of module M00053.
(3) dUTP => dUMP. Reaction R02100. No gene is listed for this step.
(4) dUMP => dTMP. dUMP + 5,10-Methylenetetrahydrofolate <=> Dihydrofolate + dTMP (R02101, EC 2.1.1.45). Catalysed by thymidylate synthase: Riean_0607.
(5) dTMP => dTDP. Reaction R02094. No gene is listed for this step.
(6) dTDP <=> dTTP. ATP + dTDP <=> ADP + dTTP (R02093, EC 2.7.4.6). Catalysed by nucleoside-diphosphate kinase: Riean_1707.

Guanine ribonucleotide degradation, GMP => Urate (module M00959, partly present):
(1) GMP => Guanosine. GMP + H2O <=> Guanosine + Orthophosphate (R01227, EC 3.1.3.5). Catalysed by 5'-nucleotidase: Riean_0428; 5'/3'-nucleotidase: Riean_1178.
(2) Guanosine <=> Guanine. Guanosine + Orthophosphate <=> Guanine + alpha-D-Ribose 1-phosphate (R02147, EC 2.4.2.1). Catalysed by purine-nucleoside phosphorylase: Riean_0659.
(3) Guanine => Xanthine. Reaction R01676. No gene is listed for this step.
(4) Xanthine => Urate. Reaction R02103 or R02107. No gene is listed for this step.

Further reactions:
* IMP => Inosine. IMP + H2O <=> Inosine + Orthophosphate (R01126, EC 3.1.3.5). Catalysed by 5'-nucleotidase: Riean_0428; 5'/3'-nucleotidase: Riean_1178.
* AMP => Adenosine. AMP + H2O <=> Adenosine + Orthophosphate (R00183, EC 3.1.3.5). Catalysed by 5'-nucleotidase: Riean_0428; 5'/3'-nucleotidase: Riean_1178.
* Inosine <=> Hypoxanthine. Inosine + Orthophosphate <=> Hypoxanthine + alpha-D-Ribose 1-phosphate (R01863, EC 2.4.2.1). Catalysed by purine-nucleoside phosphorylase: Riean_0659.
* Adenine <=> AMP. AMP + Diphosphate <=> Adenine + 5-Phospho-alpha-D-ribose 1-diphosphate (R00190, EC 2.4.2.7). Catalysed by adenine phosphoribosyltransferase: Riean_1202.
* Adenine => Hypoxanthine. Adenine + H2O <=> Hypoxanthine + Ammonia (R01244, EC 3.5.4.2). Catalysed by adenine deaminase: Riean_1091.
* Hypoxanthine => IMP. IMP + Diphosphate <=> Hypoxanthine + 5-Phospho-alpha-D-ribose 1-diphosphate (R01132, EC 2.4.2.8). Catalysed by hypoxanthine phosphoribosyltransferase: Riean_0076.
* dGTP => Deoxyguanosine. dGTP + H2O <=> Deoxyguanosine + Triphosphate (R01856, EC 3.1.5.1). Catalysed by dGTPase: Riean_0156.
* dGMP => Deoxyguanosine. dGMP + H2O <=> Deoxyguanosine + Orthophosphate (R01968, EC 3.1.3.5). Catalysed by 5'-nucleotidase: Riean_0428; 5'/3'-nucleotidase: Riean_1178.
* Deoxyguanosine <=> Guanine. Deoxyguanosine + Orthophosphate <=> Guanine + 2-Deoxy-D-ribose 1-phosphate (R01969, EC 2.4.2.1). Catalysed by purine-nucleoside phosphorylase: Riean_0659.
* Guanine => GMP. GMP + Diphosphate <=> Guanine + 5-Phospho-alpha-D-ribose 1-diphosphate (R01229, EC 2.4.2.8). Catalysed by hypoxanthine phosphoribosyltransferase: Riean_0076.
* dGMP <=> dGDP. ATP + dGMP <=> ADP + dGDP (R02090, EC 2.7.4.8). Catalysed by guanylate kinase: Riean_1528.
* Uracil => UMP. UMP + Diphosphate <=> Uracil + 5-Phospho-alpha-D-ribose 1-diphosphate (R00966, EC 2.4.2.9). Catalysed by uracil phosphoribosyltransferase: Riean_1525.
* UMP => Uridine. UMP + H2O <=> Uridine + Orthophosphate (R00963, EC 3.1.3.5). Catalysed by 5'-nucleotidase: Riean_0428; 5'/3'-nucleotidase: Riean_1178.
* Uridine => UMP. ATP + Uridine <=> ADP + UMP (R00964, EC 2.7.1.48). Catalysed by uridine kinase: Riean_0260.
* Uridine => UMP. GTP + Uridine <=> GDP + UMP (R00968, EC 2.7.1.48). Catalysed by uridine kinase: Riean_0260.
* Uridine <=> Uracil. Uridine + Orthophosphate <=> Uracil + alpha-D-Ribose 1-phosphate (R01876, EC 2.4.2.3). Catalysed by uridine phosphorylase: Riean_0219.
* CMP => Cytidine. CMP + H2O <=> Cytidine + Orthophosphate (R00511, EC 3.1.3.5). Catalysed by 5'-nucleotidase: Riean_0428; 5'/3'-nucleotidase: Riean_1178.
* Cytidine => CMP. ATP + Cytidine <=> ADP + CMP (R00513, EC 2.7.1.48). Catalysed by uridine kinase: Riean_0260.
* CMP <=> CDP. ATP + CMP <=> ADP + CDP (R00512, EC 2.7.4.25). Catalysed by CMP/dCMP kinase: Riean_0525.
* Cytidine => CMP. GTP + Cytidine <=> GDP + CMP (R00517, EC 2.7.1.48). Catalysed by uridine kinase: Riean_0260.
* Cytidine => Uridine. Cytidine + H2O <=> Uridine + Ammonia (R01878, EC 3.5.4.5). Catalysed by cytidine deaminase: Riean_0344.
* dCMP => dUMP. dCMP + H2O <=> dUMP + Ammonia (R01663, EC 3.5.4.12). Catalysed by dCMP deaminase: Riean_1421.
* dUMP => Deoxyuridine. dUMP + H2O <=> Deoxyuridine + Orthophosphate (R02102, EC 3.1.3.5). Catalysed by 5'-nucleotidase: Riean_0428; 5'/3'-nucleotidase: Riean_1178.
* Deoxyuridine => dUMP. ATP + Deoxyuridine <=> ADP + dUMP (R02099, EC 2.7.1.21). Catalysed by thymidine kinase: Riean_1161.
* dCMP => Deoxycytidine. dCMP + H2O <=> Deoxycytidine + Orthophosphate (R01664, EC 3.1.3.5). Catalysed by 5'-nucleotidase: Riean_0428; 5'/3'-nucleotidase: Riean_1178.
* Deoxycytidine => dCMP. ATP + Deoxycytidine <=> ADP + dCMP (R01666, EC 2.7.1.74). Catalysed by deoxyadenosine/deoxycytidine kinase: Riean_0136.
* dCMP <=> dCDP. ATP + dCMP <=> ADP + dCDP (R01665, EC 2.7.4.25). Catalysed by CMP/dCMP kinase: Riean_0525.
* Deoxycytidine => Deoxyuridine. Deoxycytidine + H2O <=> Deoxyuridine + Ammonia (R02485, EC 3.5.4.5). Catalysed by cytidine deaminase: Riean_0344.
* dTMP => Thymidine. dTMP + H2O <=> Thymidine + Orthophosphate (R01569, EC 3.1.3.5). Catalysed by 5'-nucleotidase: Riean_0428; 5'/3'-nucleotidase: Riean_1178.
* Thymidine => dTMP. ATP + Thymidine <=> ADP + dTMP (R01567, EC 2.7.1.21). Catalysed by thymidine kinase: Riean_1161.
* dTTP => dTMP. dTTP + H2O <=> dTMP + Diphosphate (R11323, EC 3.6.1.-). Catalysed by nucleoside triphosphate pyrophosphatase: Riean_0908.
* Adenosine <=> Adenine. Adenosine + Orthophosphate <=> Adenine + alpha-D-Ribose 1-phosphate (R01561, EC 2.4.2.1). Catalysed by purine-nucleoside phosphorylase: Riean_0659.
* Xanthine => Xanthosine 5'-phosphate. Xanthosine 5'-phosphate + Diphosphate <=> Xanthine + 5-Phospho-alpha-D-ribose 1-diphosphate (R02142, EC 2.4.2.8). Catalysed by hypoxanthine phosphoribosyltransferase: Riean_0076.
* Xanthosine 5'-phosphate => Xanthosine. Xanthosine 5'-phosphate + H2O <=> Xanthosine + Orthophosphate (R02719, EC 3.1.3.5). Catalysed by 5'-nucleotidase: Riean_0428; 5'/3'-nucleotidase: Riean_1178.
* Xanthosine <=> Xanthine. Xanthosine + Orthophosphate <=> Xanthine + alpha-D-Ribose 1-phosphate (R02297, EC 2.4.2.1). Catalysed by purine-nucleoside phosphorylase: Riean_0659.
* UTP => UMP. UTP + H2O <=> UMP + Diphosphate (R00662, EC 3.6.1.-). Catalysed by nucleoside triphosphate pyrophosphatase: Riean_0908.
* CTP => CMP. CTP + H2O <=> CMP + Diphosphate (R00515, EC 3.6.1.-). Catalysed by nucleoside triphosphate pyrophosphatase: Riean_0908.
* XTP => Xanthosine 5'-phosphate. XTP + H2O <=> Xanthosine 5'-phosphate + Diphosphate (R02720, EC 3.6.1.66). Catalysed by XTP/dITP diphosphohydrolase: Riean_0073.
* dIDP <=> dITP. ATP + dIDP <=> ADP + dITP (R03530, EC 2.7.4.6). Catalysed by nucleoside-diphosphate kinase: Riean_1707.
* dITP => 2'-Deoxyinosine 5'-phosphate. dITP + H2O <=> 2'-Deoxyinosine 5'-phosphate + Diphosphate (R03531, EC 3.6.1.66). Catalysed by XTP/dITP diphosphohydrolase: Riean_0073.
* 2'-Deoxyinosine 5'-phosphate => Deoxyinosine. 2'-Deoxyinosine 5'-phosphate + H2O <=> Deoxyinosine + Orthophosphate (R12958, EC 3.1.3.5). Catalysed by 5'-nucleotidase: Riean_0428; 5'/3'-nucleotidase: Riean_1178.
* Deoxyinosine <=> Hypoxanthine. Deoxyinosine + Orthophosphate <=> Hypoxanthine + 2-Deoxy-D-ribose 1-phosphate (R02748, EC 2.4.2.1). Catalysed by purine-nucleoside phosphorylase: Riean_0659.
* IDP <=> ITP. ATP + IDP <=> ADP + ITP (R00722, EC 2.7.4.6). Catalysed by nucleoside-diphosphate kinase: Riean_1707.
* dAMP <=> dADP. ATP + dAMP <=> ADP + dADP (R01547, EC 2.7.4.3). Catalysed by adenylate kinase: Riean_0077.
* dAMP => Deoxyadenosine. dAMP + H2O <=> Deoxyadenosine + Orthophosphate (R02088, EC 3.1.3.5). Catalysed by 5'-nucleotidase: Riean_0428; 5'/3'-nucleotidase: Riean_1178.
* Deoxyadenosine => dAMP. ATP + Deoxyadenosine <=> ADP + dAMP (R02089, EC 2.7.1.76). Catalysed by deoxyadenosine/deoxycytidine kinase: Riean_0136.
* Deoxyadenosine <=> Adenine. Deoxyadenosine + Orthophosphate <=> Adenine + 2-Deoxy-D-ribose 1-phosphate (R02557, EC 2.4.2.1). Catalysed by purine-nucleoside phosphorylase: Riean_0659.

Modules complete in this genome:
* Adenine ribonucleotide biosynthesis, IMP => ADP,ATP (M00049)
* Guanine ribonucleotide biosynthesis, IMP => GDP,GTP (M00050)
* Pyrimidine ribonucleotide biosynthesis, UMP => UDP/UTP,CDP/CTP (M00052)
* Deoxyribonucleotide biosynthesis, ADP/GDP/CDP/UDP => dATP/dGTP/dCTP/dUTP (M00053)
